One subsystem of AGORA2 Lactococcus lactis subsp cremoris SK11, a genome-scale metabolic model of Lactococcus lactis subsp cremoris SK11, version 2.01: 153 reactions and 112 genes.
Reactions are grouped by the subsystem they have in other AGORA2 strains.

1. Demand for ATP, Cytosolic
   ATP + H2O → ADP + H+ + phosphate  (cytoplasm)

2. DNA replication
   → DNA replication  (cytoplasm)
   Genes: LACR_RS08790 and LACR_RS06730 and unknown gene and LACR_RS00010 and LACR_RS03810 and LACR_RS05135 and LACR_RS02160 and (LACR_RS12680 or LACR_RS02545) and unknown gene and (LACR_RS10290 or LACR_RS12105) and LACR_RS04715 and LACR_RS00005 and LACR_RS06725 and LACR_RS05870 and LACR_RS05115 and (LACR_RS04120 or LACR_RS07310) and LACR_RS10420 and LACR_RS02515 and LACR_RS12125 and LACR_RS05840 and (LACR_RS02770 or LACR_RS10915) and LACR_RS06265 and LACR_RS02290

3. Protein biosynthesis
   → Protein biosynthesis  (cytoplasm)
   Genes: LACR_RS11565 and LACR_RS11550 and LACR_RS11330 and LACR_RS11505 and LACR_RS03775 and LACR_RS00375 and LACR_RS00820 and LACR_RS09885 and LACR_RS05670 and LACR_RS11480 and LACR_RS11995 and LACR_RS00815 and LACR_RS11485 and (LACR_RS00370 or LACR_RS11640 or LACR_RS03335) and LACR_RS09945 and LACR_RS11510 and LACR_RS12500 and LACR_RS12505 and LACR_RS11585 and LACR_RS12110 and LACR_RS10640 and LACR_RS10545 and LACR_RS01445 and unknown gene and LACR_RS00080 and LACR_RS10065 and LACR_RS10765 and LACR_RS09035 and LACR_RS04175 and LACR_RS02015 and LACR_RS06665 and LACR_RS11465 and LACR_RS12560 and LACR_RS08205 and LACR_RS05660 and LACR_RS11580 and LACR_RS12100 and LACR_RS11515 and LACR_RS10395 and LACR_RS11575 and LACR_RS11595 and LACR_RS00960 and unknown gene and LACR_RS11570 and LACR_RS11600 and LACR_RS09195 and LACR_RS11555 and LACR_RS11610 and LACR_RS11560 and LACR_RS00645 and LACR_RS11475 and LACR_RS11540 and LACR_RS09780 and unknown gene and LACR_RS09840 and LACR_RS08010 and LACR_RS05745 and LACR_RS04025 and LACR_RS10755 and LACR_RS10645 and LACR_RS02085 and LACR_RS09120 and LACR_RS06670 and LACR_RS00825 and LACR_RS12565 and LACR_RS11035 and LACR_RS04520 and LACR_RS11525 and LACR_RS11230 and LACR_RS11530 and LACR_RS11590 and LACR_RS00280 and LACR_RS11545 and LACR_RS11520 and LACR_RS11880 and LACR_RS01200 and LACR_RS05740

4. RNA transcription
   → RNA transcription  (cytoplasm)
   Genes: LACR_RS09575 and LACR_RS11470 and LACR_RS02775 and unknown gene and LACR_RS02150 and LACR_RS03885 and LACR_RS07960 and LACR_RS04115 and LACR_RS09570 and unknown gene and LACR_RS07985 and LACR_RS02145 and LACR_RS00630

Boundary reactions, cytoplasm, leaves the system: 4-Hydroxy-benzyl alcohol; 5-deoxyribose; 5-Methylthio-D-ribose; glycolaldehyde; Hydroquinone; teichuronic acid (GlcA + GalNac, 45 repeating unit).

Boundary reactions, cytoplasm, both ways: 4,5-dihydroxy-2,3-pentanedione; Produced biomass; Peptidoglycan polymer (n-1 subunits).

Boundary reactions, extracellular, both ways: meso-2,6-Diaminoheptanedioate; 2-Oxobutanoate; 4-Aminobutanoate; 4-Aminobenzoate; 5-Aminosalicylic Acid (Mesalamine); 5-Methyltetrahydrofolate; 7-Aminoclonazepam; Acetate; N-Acetyl-5-Aminosalicylic Acid; Acetaldehyde; N-acetyl-D-glucosamine; N-Acetylisoniazid; Adenine; Adenosine; L-alanine; L-alanyl-L-aspartate; L-alanyl-L-glutamine; L-alanyl-L-glutamate; L-alanylglycine; L-alanyl-L-histidine; L-alanyl-L-leucine; L-alanyl-L-threonine; 7-Amino Nitrozepam; L-arabinose; Arbutin; L-arginine; Arsenobetaine; L-aspartate; Biotin; calcium(2+); Cadmium; cellobiose; L-cysteinylglycine; Chitin; Chloramphenicol; Chloride; Carbon dioxide; Co2+; crotonobetaine; Cu2+; L-cysteine; Clonazepam; Gemcitabine; 2,2-Difluorodeoxyuridine; Diacetyl; 2-deoxy-D-ribose; Ethanol; Fe2+; Fe3+; Ferrichrome; Folate; Formate; D-Fructose; D-Galactose; galactitol; D-Glucosamine; gamma-butyrobetaine; D-glucose; L-glutamine; L-glutamate; Glycine; Glycyl-L-asparagine; Glycyl-L-aspartate; glycine betaine; Glycerol; Glycerol 3-phosphate; Gly-Cys; Glycyl-L-glutamine; Glycyl-L-glutamate; Glycylleucine; Glycyl-L-methionine; Glycylphenylalanine; Glycylproline; Glycyl-L-tyrosine; proton; Water; Hydrogen sulfide; Hg2+; Hypoxanthine; L-isoleucine; Isoniazid; potassium; D-lactate; L-lactate; Lactose; L-leucine; L-lysine; Maltose; Maltohexaose; maltotriose; D-Mannose; D-Methionine; L-methionine; L-methionyl-L-alanine; L-methionine-R-sulfoxide; L-Methionine Sulfoxide; magnesium; Mn2+; D-Mannitol; Menaquinone 7; Menaquinone 8; Sodium; Nicotinate; Nicotinamide; Nitrosochloramphenicol; Ammonium; NMN; Nitrite; Nitrazepam, Benzalin, Neozepam; O2; Ornithine; Lead; Protoheme; hydrogenphosphate; (R)-Pantothenate; L-proline; Putrescine; Pyridoxamine; Pyridoxal; Pyridoxine; Ubiquinone-8; D-ribose; Riboflavin; Salicin; D-glucitol; L-serine; sulfate; Spermidine; Succinate; Sucrose; 5,6,7,8-Tetrahydrofolate; Thiamin; L-threonine; Trehalose; uracil; Urea; L-valine; Xanthine; Xylooligosaccharide, xylotetraose; Zinc.

Genes: LACR_RS08790, LACR_RS06730, LACR_RS00010, LACR_RS03810, LACR_RS05135, LACR_RS02160, LACR_RS12680, LACR_RS02545, LACR_RS10290, LACR_RS12105, LACR_RS04715, LACR_RS00005, LACR_RS06725, LACR_RS05870, LACR_RS05115, LACR_RS04120, LACR_RS07310, LACR_RS10420, LACR_RS02515, LACR_RS12125, LACR_RS05840, LACR_RS02770, LACR_RS10915, LACR_RS06265, LACR_RS02290, LACR_RS11565, LACR_RS11550, LACR_RS11330, LACR_RS11505, LACR_RS03775, LACR_RS00375, LACR_RS00820, LACR_RS09885, LACR_RS05670, LACR_RS11480, LACR_RS11995, LACR_RS00815, LACR_RS11485, LACR_RS00370, LACR_RS11640, LACR_RS03335, LACR_RS09945, LACR_RS11510, LACR_RS12500, LACR_RS12505, LACR_RS11585, LACR_RS12110, LACR_RS10640, LACR_RS10545, LACR_RS01445, LACR_RS00080, LACR_RS10065, LACR_RS10765, LACR_RS09035, LACR_RS04175, LACR_RS02015, LACR_RS06665, LACR_RS11465, LACR_RS12560, LACR_RS08205, LACR_RS05660, LACR_RS11580, LACR_RS12100, LACR_RS11515, LACR_RS10395, LACR_RS11575, LACR_RS11595, LACR_RS00960, LACR_RS11570, LACR_RS11600, LACR_RS09195, LACR_RS11555, LACR_RS11610, LACR_RS11560, LACR_RS00645, LACR_RS11475, LACR_RS11540, LACR_RS09780, LACR_RS09840, LACR_RS08010, LACR_RS05745, LACR_RS04025, LACR_RS10755, LACR_RS10645, LACR_RS02085, LACR_RS09120, LACR_RS06670, LACR_RS00825, LACR_RS12565, LACR_RS11035, LACR_RS04520, LACR_RS11525, LACR_RS11230, LACR_RS11530, LACR_RS11590, LACR_RS00280, LACR_RS11545, LACR_RS11520, LACR_RS11880, LACR_RS01200, LACR_RS05740, LACR_RS09575, LACR_RS11470, LACR_RS02775, LACR_RS02150, LACR_RS03885, LACR_RS07960, LACR_RS04115, LACR_RS09570, LACR_RS07985, LACR_RS02145, LACR_RS00630

Subsystem: Exchange/demand reaction